Growth hormone synthesis, secretion and action - Pteropus vampyrus (Indian flying fox)
KEGG pathway pgig04935
Organism: Pteropus vampyrus (Indian flying fox) (Eukaryotes > Animals > Mammals > Chiroptera)
Genes are placed on KEGG's reference pathway by orthology. The organism may not use every step.
Class: Organismal Systems > Endocrine system

Growth hormone (GH) is a peptide hormone secreted from the anterior pituitary and plays a critical role in cell growth, development, and metabolism throughout the body. GH secretion occurs episodically and is primarily under the control of two hypothalamic neuroendocrine hormones: GH-releasing hormone (GHRH), which stimulates GH secretion, and somatostatin, which inhibits GH secretion. GHRH interacts with a G protein-coupled receptor (GHRHR) in somatotroph cells to activate the cAMP signaling pathway, which leads to increased GH mRNA transcription and release. Once released into the circulation, GH binds to cell-surface GHR in target tissues such as liver, muscle, bone, and adipose tissue. Binding leads to activation of JAK2 that in turn triggers an array of signaling cascade including Raf-MEK-ERK, PI3K-Akt, and STAT5. ERK, Akt, and STAT5 all promote growth via the synthesis and secretion of IGF-1.

## Interactions and regulation (reference wiring, genes placed by orthology)
GHRH activates GHRHR.
GHRHR activates 120603881 [GNAS]/120603882 [GNAS].
120603881 [GNAS]/120603882 [GNAS] activates ADCY1 group (ADCY1, ADCY2, ADCY3, ADCY4, ADCY5, ADCY6, ADCY7, ADCY8, ADCY9, ADCY10, 120596168 [ADCY10]).
ADCY1 group activates 3',5'-Cyclic AMP.
3',5'-Cyclic AMP activates PRKACB/PRKACA.
PRKACB/PRKACA activates CREB1 group (CREB1, ATF2, ATF4, CREB3L4, CREB3L2, CREB3L1, CREB3, CREB3L3, CREB5, ATF6B) by phosphorylation.
PRKACB/PRKACA indirectly activates CACNA1S group (CACNA1S, CACNA1C, CACNA1D, CACNA1F).
CREB1 group induces expression of POU1F1 and FOS.
FOS induces expression of 120599971 [GH].
POU1F1 induces expression of 120599971 [GH].
SST activates SSTR1/SSTR2/SSTR5.
SSTR1/SSTR2/SSTR5 activates GNAI2/GNAI3/GNAI1.
GNAI2/GNAI3/GNAI1 inhibits ADCY1 group.
GHSR activates GNAQ/GNA11.
GHSR binds MRAP2.
GNAQ/GNA11 activates PLCB2 group (PLCB2, PLCB3, PLCB4, PLCB1).
PLCB2 group activates Diacylglycerol and D-myo-Inositol 1,4,5-trisphosphate.
Diacylglycerol activates PRKCA/PRKCB/PRKCG.
D-myo-Inositol 1,4,5-trisphosphate activates ITPR1/ITPR2/ITPR3.
Calcium cation activates PRKCA/PRKCB/PRKCG.
PRKCA/PRKCB/PRKCG activates CACNA1S group.
120599971 [GH] activates GHR.
GHR activates JAK2.
JAK2 activates PLCG1/PLCG2, SHC1 group (SHC1, SHC2, SHC3, SHC4), STAT1 group (STAT1, STAT3, 120611099 [STAT5A], 120611100 [STAT5B]), IRS1/IRS2/IRS4 and PTK2.
PLCG1/PLCG2 activates Diacylglycerol and D-myo-Inositol 1,4,5-trisphosphate.
SHC1 group activates GRB2.
GRB2 activates SOS2/SOS1.
SOS2/SOS1 activates HRAS/KRAS/NRAS.
HRAS/KRAS/NRAS activates RAF1.
RAF1 activates MAP2K1/MAP2K2 by phosphorylation.
MAP2K1/MAP2K2 activates MAPK1/MAPK3 by phosphorylation.
MAPK1/MAPK3 induces expression of IGF1, JUNB, SOCS1/SOCS2/SOCS3, IGFALS, FOS and IGFBP3.
IRS1/IRS2/IRS4 activates PIK3R2 group (PIK3R2, PIK3R1, PIK3CB, PIK3CD, PIK3CA, 120620206 [PIK3R1_2_3]).
PIK3R2 group activates AKT2/AKT1/AKT3.
AKT2/AKT1/AKT3 inhibits GSK3B.
AKT2/AKT1/AKT3 indirectly activates MTOR.
MTOR induces expression of IGF1, JUNB, SOCS1/SOCS2/SOCS3, IGFALS, FOS and IGFBP3.
GSK3B represses expression of IGF1, JUNB, SOCS1/SOCS2/SOCS3, IGFALS, FOS and IGFBP3.
STAT1 group induces expression of IGF1, JUNB, SOCS1/SOCS2/SOCS3, IGFALS, FOS and IGFBP3.
PTK2 activates BCAR1 and CRKL group (CRKL, CRK, 120609335 [CRK], 120614038 [CRK]).
CRKL group activates MAP3K1.
MAP3K1 activates MAP2K3/MAP2K4/MAP2K6 by phosphorylation.
MAP2K3/MAP2K4/MAP2K6 activates MAPK10/MAPK8/MAPK9 and MAPK13 group (MAPK13, MAPK14, MAPK12, MAPK11) by phosphorylation.
BCAR1 activates MAP3K1.

## Genes
PIK3CB (120582132): phosphatidylinositol 4,5-bisphosphate 3-kinase catalytic subunit beta isoform isoform X1 [K00922; EC 2.7.1.153]
PIK3CD (120585845): LOW QUALITY PROTEIN: phosphatidylinositol 4,5-bisphosphate 3-kinase catalytic subunit delta isoform [K00922; EC 2.7.1.153]
PIK3CA (120596984): LOW QUALITY PROTEIN: phosphatidylinositol 4,5-bisphosphate 3-kinase catalytic subunit alpha isoform [K00922; EC 2.7.1.153]
PLCG1 (120603668): 1-phosphatidylinositol 4,5-bisphosphate phosphodiesterase gamma-1 isoform X1 [K01116; EC 3.1.4.11]
PIK3R2 (120606549): phosphatidylinositol 3-kinase regulatory subunit beta [K02649]
PIK3R1 (120608247): phosphatidylinositol 3-kinase regulatory subunit alpha isoform X1 [K02649]
120620206: phosphoinositide-3-kinase regulatory subunit alpha/beta/delta [K02649]
PRKCA (120600384): protein kinase C alpha type [K02677; EC 2.7.11.13]
HRAS (120584662): GTPase HRas isoform X1 [K02833]
GSK3B (120586669): glycogen synthase kinase-3 beta isoform X1 [K03083; EC 2.7.11.26]
SOS2 (120604448): son of sevenless homolog 2 [K03099]
SOS1 (120621751): son of sevenless homolog 1 isoform X1 [K03099]
SSTR1 (120597810): somatostatin receptor type 1 isoform X1 [K04217]
SSTR2 (120600306): somatostatin receptor type 2 [K04218]
SSTR5 (120620539): somatostatin receptor type 5 [K04221]
GHSR (120604351): growth hormone secretagogue receptor type 1 [K04284]
PRKACB (120583269): cAMP-dependent protein kinase catalytic subunit beta isoform X1 [K04345; EC 2.7.11.11]
PRKACA (120618485): cAMP-dependent protein kinase catalytic subunit alpha [K04345; EC 2.7.11.11]
GRB2 (120600272): growth factor receptor-bound protein 2 [K04364]
RAF1 (120621476): RAF proto-oncogene serine/threonine-protein kinase isoform X1 [K04366; EC 2.7.11.1]
MAP2K1 (120604492): dual specificity mitogen-activated protein kinase kinase 1 isoform X1 [K04368; EC 2.7.12.2]
MAP2K2 (120615382): dual specificity mitogen-activated protein kinase kinase 2 isoform X1 [K04369; EC 2.7.12.2]
MAPK1 (120606851): mitogen-activated protein kinase 1 isoform X1 [K04371; EC 2.7.11.24]
MAPK3 (120620121): LOW QUALITY PROTEIN: mitogen-activated protein kinase 3 [K04371; EC 2.7.11.24]
ATF4 (120602997): cyclic AMP-dependent transcription factor ATF-4 [K04374]
FOS (120619517): proto-oncogene c-Fos [K04379]
MAP3K1 (120608191): mitogen-activated protein kinase kinase kinase 1 isoform X1 [K04416; EC 2.7.11.25]
MAP2K4 (120589749): dual specificity mitogen-activated protein kinase kinase 4 isoform X1 [K04430; EC 2.7.12.2]
MAP2K3 (120589895): dual specificity mitogen-activated protein kinase kinase 3 isoform X1 [K04432; EC 2.7.12.2]
MAP2K6 (120600014): dual specificity mitogen-activated protein kinase kinase 6 isoform X1 [K04433; EC 2.7.12.2]
CRKL (120606834): crk-like protein [K04438]
120609335: C-crk adapter molecule crk [K04438]
120614038: C-crk adapter molecule crk [K04438]
CRK (120621033): adapter molecule crk isoform X1 [K04438]
MAPK10 (120588349): mitogen-activated protein kinase 10 isoform X1 [K04440; EC 2.7.11.24]
MAPK8 (120609636): mitogen-activated protein kinase 8 isoform X1 [K04440; EC 2.7.11.24]
MAPK9 (120616614): mitogen-activated protein kinase 9 isoform X1 [K04440; EC 2.7.11.24]
MAPK13 (120597571): mitogen-activated protein kinase 13 [K04441; EC 2.7.11.24]
MAPK14 (120597692): mitogen-activated protein kinase 14 isoform X1 [K04441; EC 2.7.11.24]
MAPK12 (120602825): mitogen-activated protein kinase 12 isoform X1 [K04441; EC 2.7.11.24]
MAPK11 (120602826): mitogen-activated protein kinase 11 isoform X1 [K04441; EC 2.7.11.24]
JAK2 (120619063): tyrosine-protein kinase JAK2 [K04447; EC 2.7.10.2]
ATF2 (120597156): cyclic AMP-dependent transcription factor ATF-2 isoform X1 [K04450]
AKT2 (120595669): RAC-beta serine/threonine-protein kinase isoform X1 [K04456; EC 2.7.11.1]
AKT1 (120613959): RAC-alpha serine/threonine-protein kinase isoform X1 [K04456; EC 2.7.11.1]
AKT3 (120619079): RAC-gamma serine/threonine-protein kinase isoform X1 [K04456; EC 2.7.11.1]
EP300 (120602971): histone acetyltransferase p300 isoform X1 [K04498; EC 2.3.1.48]
120620322: LOW QUALITY PROTEIN: CREB-binding protein [K04498; EC 2.3.1.48]
GHRHR (120602414): growth hormone releasing hormone receptor [K04584]
GNAI2 (120582379): guanine nucleotide-binding protein G(i) subunit alpha-2 [K04630]
GNAI3 (120584991): guanine nucleotide-binding protein G(i) subunit alpha-3 [K04630]
GNAI1 (120591507): guanine nucleotide-binding protein G(i) subunit alpha-1 [K04630]
120603881: neuroendocrine secretory protein 55-like [K04632]
120603882: guanine nucleotide-binding protein G(s) subunit alpha isoform X1 [K04632]
GNAQ (120588271): guanine nucleotide-binding protein G(q) subunit alpha [K04634]
GNA11 (120583757): guanine nucleotide-binding protein subunit alpha-11 [K04635]
STAT3 (120611101): signal transducer and activator of transcription 3 isoform X1 [K04692]
SOCS1 (120620390): suppressor of cytokine signaling 1 [K04694]
SOCS2 (120607291): suppressor of cytokine signaling 2 [K04695]
SOCS3 (120600032): suppressor of cytokine signaling 3 [K04696]
CACNA1C (120607351): voltage-dependent L-type calcium channel subunit alpha-1C isoform X1 [K04850]
CACNA1D (120606299): voltage-dependent L-type calcium channel subunit alpha-1D isoform X1 [K04851]
CACNA1F (120587067): voltage-dependent L-type calcium channel subunit alpha-1F isoform X1 [K04853]
CACNA1S (120619319): voltage-dependent L-type calcium channel subunit alpha-1S [K04857]
ITPR1 (120582429): inositol 1,4,5-trisphosphate receptor type 1 isoform X1 [K04958]
ITPR2 (120618337): inositol 1,4,5-trisphosphate receptor type 2 [K04959]
ITPR3 (120597599): LOW QUALITY PROTEIN: inositol 1,4,5-trisphosphate receptor type 3 [K04960]
GHR (120586151): growth hormone receptor isoform X1 [K05080]
SST (120592917): somatostatin [K05237]
GHRH (120603633): somatoliberin [K05260]
120599971: somatotropin [K05438]
IGF1 (120614955): insulin-like growth factor I isoform X1 [K05459]
PTK2 (120588751): focal adhesion kinase 1 isoform X1 [K05725; EC 2.7.10.2]
BCAR1 (120617366): breast cancer anti-estrogen resistance 1 [K05726]
PLCB2 (120587190): 1-phosphatidylinositol 4,5-bisphosphate phosphodiesterase beta-2 [K05858; EC 3.1.4.11]
PLCB3 (120600630): 1-phosphatidylinositol 4,5-bisphosphate phosphodiesterase beta-3 [K05858; EC 3.1.4.11]
PLCB4 (120611916): 1-phosphatidylinositol 4,5-bisphosphate phosphodiesterase beta-4 [K05858; EC 3.1.4.11]
PLCB1 (120611973): LOW QUALITY PROTEIN: 1-phosphatidylinositol 4,5-bisphosphate phosphodiesterase beta-1 [K05858; EC 3.1.4.11]
PLCG2 (120622970): 1-phosphatidylinositol 4,5-bisphosphate phosphodiesterase gamma-2 [K05859; EC 3.1.4.11]
CREB1 (120587583): cyclic AMP-responsive element-binding protein 1 isoform X1 [K05870]
SHC1 (120592211): SHC-transforming protein 1 isoform X1 [K06279]
IRS2 (120605338): insulin receptor substrate 2 isoform X1 [K07187]
MTOR (120585826): serine/threonine-protein kinase mTOR [K07203; EC 2.7.11.1]
KRAS (120618351): GTPase KRas isoform X1 [K07827]
NRAS (120585069): GTPase NRas isoform X1 [K07828]
ADCY1 (120589581): adenylate cyclase type 1 isoform X1 [K08041; EC 4.6.1.1]
ADCY2 (120586284): adenylate cyclase type 2 isoform X1 [K08042; EC 4.6.1.1]
ADCY3 (120621545): LOW QUALITY PROTEIN: adenylate cyclase type 3 [K08043; EC 4.6.1.1]
ADCY4 (120608523): adenylate cyclase type 4 isoform X1 [K08044; EC 4.6.1.1]
ADCY5 (120586714): adenylate cyclase type 5 [K08045; EC 4.6.1.1]
ADCY6 (120618216): adenylate cyclase type 6 isoform X1 [K08046; EC 4.6.1.1]
ADCY7 (120617254): adenylate cyclase type 7 isoform X1 [K08047; EC 4.6.1.1]
ADCY8 (120588721): adenylate cyclase type 8 isoform X1 [K08048; EC 4.6.1.1]
ADCY9 (120620331): adenylate cyclase type 9 [K08049; EC 4.6.1.1]
JUNB (120618531): transcription factor jun-B [K09028]
CREB5 (120602391): cyclic AMP-responsive element-binding protein 5 isoform X1 [K09047]
CREB3L4 (120592160): cyclic AMP-responsive element-binding protein 3-like protein 4 [K09048]
CREB3L2 (120601151): LOW QUALITY PROTEIN: cyclic AMP-responsive element-binding protein 3-like protein 2 [K09048]
CREB3L1 (120606645): cyclic AMP-responsive element-binding protein 3-like protein 1 isoform X1 [K09048]
CREB3 (120612863): cyclic AMP-responsive element-binding protein 3 isoform X1 [K09048]
CREB3L3 (120615385): cyclic AMP-responsive element-binding protein 3-like protein 3 [K09048]
ATF6B (120618891): cyclic AMP-dependent transcription factor ATF-6 beta isoform X1 [K09049]
POU1F1 (120615092): POU domain transcription factor, class 1 [K09363]
IGFBP3 (120589582): insulin-like growth factor-binding protein 3 [K10138]
STAT1 (120587473): signal transducer and activator of transcription 1-alpha/beta [K11220]
120611099: signal transducer and activator of transcription 5A [K11223]
120611100: signal transducer and activator of transcription 5B [K11224]
120596168: adenylate cyclase 10 [K11265; EC 4.6.1.1]
ADCY10 (120617695): adenylate cyclase type 10 [K11265; EC 4.6.1.1]
IRS1 (120597107): insulin receptor substrate 1 [K16172]
IGFALS (120620228): insulin-like growth factor-binding protein complex acid labile subunit [K17256]
IRS4 (120616378): insulin receptor substrate 4 isoform X1 [K17446]
SHC2 (120589513): SHC-transforming protein 2 isoform X1 [K17447]
SHC3 (120594118): SHC-transforming protein 3 isoform X1 [K17448]
SHC4 (120622672): SHC-transforming protein 4 [K17449]
PRKCB (120584534): protein kinase C beta type isoform X1 [K19662; EC 2.7.11.13]
PRKCG (120616484): protein kinase C gamma type [K19663; EC 2.7.11.13]
MRAP2 (120595013): melanocortin-2 receptor accessory protein 2 [K25968]
